A KEGG organism pathway
Organism: Marinobacter sp. Arc7-DN-1 (Prokaryotes > Bacteria > other Gammaproteobacteria > Marinobacter)
Projected from a reference pathway through KEGG orthologs, so not all of it need apply to this organism.

## Reaction sequence 1
(1) D-Fructose 6-phosphate => D-Glucosamine 6-phosphate. L-Glutamine + D-Fructose 6-phosphate <=> L-Glutamate + D-Glucosamine 6-phosphate (R00768, EC 2.6.1.16). Catalysed by glutamine---fructose-6-phosphate transaminase (isomerizing): glmS (D0851_12665).
(2) D-Glucosamine 6-phosphate <=> alpha-D-Glucosamine 1-phosphate. alpha-D-Glucosamine 1-phosphate <=> D-Glucosamine 6-phosphate (R02060, EC 5.4.2.10). Catalysed by phosphoglucosamine mutase: D0851_09360.
(3) alpha-D-Glucosamine 1-phosphate => N-Acetyl-alpha-D-glucosamine 1-phosphate. Acetyl-CoA + alpha-D-Glucosamine 1-phosphate <=> CoA + N-Acetyl-alpha-D-glucosamine 1-phosphate (R05332, EC 2.3.1.157). Catalysed by bifunctional UDP-N-acetylglucosamine pyrophosphorylase / glucosamine-1-phosphate N-acetyltransferase: glmU (D0851_12660).
(4) N-Acetyl-alpha-D-glucosamine 1-phosphate => UDP-N-acetyl-alpha-D-glucosamine. UTP + N-Acetyl-alpha-D-glucosamine 1-phosphate <=> Diphosphate + UDP-N-acetyl-alpha-D-glucosamine (R00416, EC 2.7.7.23). Catalysed by bifunctional UDP-N-acetylglucosamine pyrophosphorylase / glucosamine-1-phosphate N-acetyltransferase: glmU.
(5) UDP-N-acetyl-alpha-D-glucosamine => UDP-N-acetyl-3-(1-carboxyvinyl)-D-glucosamine. Phosphoenolpyruvate + UDP-N-acetyl-alpha-D-glucosamine <=> UDP-N-acetyl-3-(1-carboxyvinyl)-D-glucosamine + Orthophosphate (R00660, EC 2.5.1.7). Catalysed by UDP-N-acetylglucosamine 1-carboxyvinyltransferase: murA (D0851_05740).
(6) UDP-N-acetyl-3-(1-carboxyvinyl)-D-glucosamine => UDP-N-acetylmuramate. UDP-N-acetylmuramate + NAD+ <=> UDP-N-acetyl-3-(1-carboxyvinyl)-D-glucosamine + NADH + H+ (R03191, EC 1.3.1.98). Catalysed by UDP-N-acetylmuramate dehydrogenase: D0851_03585. Alternatively: UDP-N-acetylmuramate + NADP+ <=> UDP-N-acetyl-3-(1-carboxyvinyl)-D-glucosamine + NADPH + H+ (R03192, EC 1.3.1.98). Catalysed by UDP-N-acetylmuramate dehydrogenase: D0851_03585.

## Reaction sequence 2
(1) 1,6-Anhydro-N-acetyl-beta-muramate => N-Acetylmuramic acid 6-phosphate. ATP + 1,6-Anhydro-N-acetyl-beta-muramate + H2O <=> ADP + N-Acetylmuramic acid 6-phosphate (R12755, EC 2.7.1.170). Catalysed by anhydro-N-acetylmuramic acid kinase: D0851_15495.
(2) N-Acetylmuramic acid 6-phosphate => N-Acetylmuramate. N-Acetylmuramic acid 6-phosphate + H2O <=> N-Acetylmuramate + Orthophosphate (R11785, EC 3.1.3.105). Catalysed by N-acetyl-D-muramate 6-phosphate phosphatase: gph (D0851_19530).
(3) N-Acetylmuramate => N-Acetylmuramic acid alpha-1-phosphate. N-Acetylmuramate + ATP <=> N-Acetylmuramic acid alpha-1-phosphate + ADP (R11024, EC 2.7.1.221). Catalysed by N-acetylmuramate 1-kinase: D0851_10420.
(4) N-Acetylmuramic acid alpha-1-phosphate => UDP-N-acetylmuramate. N-Acetylmuramic acid alpha-1-phosphate + UTP <=> UDP-N-acetylmuramate + Diphosphate (R11025, EC 2.7.7.99). Catalysed by N-acetyl-alpha-D-muramate 1-phosphate uridylyltransferase: D0851_10425.

## Reaction sequence 3
(1) alpha-D-Glucose => alpha-D-Glucose 6-phosphate. ATP + alpha-D-Glucose <=> ADP + alpha-D-Glucose 6-phosphate (R01786, EC 2.7.1.2). Catalysed by glucokinase: D0851_04035.
(2) alpha-D-Glucose 6-phosphate <=> D-Glucose 1-phosphate. D-Glucose 1-phosphate <=> alpha-D-Glucose 6-phosphate (R00959, EC 5.4.2.2). Catalysed by phosphoglucomutase: D0851_02210; phosphomannomutase / phosphoglucomutase: D0851_10595.
(3) D-Glucose 1-phosphate <=> UDP-glucose. UTP + D-Glucose 1-phosphate <=> Diphosphate + UDP-glucose (R00289, EC 2.7.7.9). Catalysed by UTP--glucose-1-phosphate uridylyltransferase: galU (D0851_03300).

## Reaction sequence 4
(1) UDP-glucose => UDP-glucuronate. UDP-glucose + H2O + 2 NAD+ <=> UDP-glucuronate + 2 NADH + 2 H+ (R00286, EC 1.1.1.22). Catalysed by UDPglucose 6-dehydrogenase: D0851_03470.
(2) UDP-glucuronate <=> UDP-D-galacturonate (R01385, EC 5.1.3.6). Catalysed by UDP-glucuronate 4-epimerase: D0851_03340.

## Reaction sequence 5 (genes listed for only part of it)
(1) D-Mannose => D-Mannose 6-phosphate. Reaction R01326. No gene is listed for this step.
(2) D-Mannose 6-phosphate <=> D-Mannose 1-phosphate (R01818, EC 5.4.2.8). Catalysed by phosphomannomutase: D0851_14740; phosphomannomutase / phosphoglucomutase: D0851_10595.
(3) D-Mannose 1-phosphate <=> GDP-mannose. GTP + D-Mannose 1-phosphate <=> Diphosphate + GDP-mannose (R00885, EC 2.7.7.13). Catalysed by mannose-1-phosphate guanylyltransferase: D0851_16020.

## Further reactions
- UDP-glucuronate => UDP-D-xylose. UDP-glucuronate <=> UDP-D-xylose + CO2 (R01384, EC 4.1.1.35). Catalysed by UDP-glucuronate decarboxylase: D0851_03100.
- UDP-glucose <=> UDP-alpha-D-galactose (R00291, EC 5.1.3.2). Catalysed by UDP-glucose 4-epimerase: D0851_02940, galE (D0851_03475).
- N-Acetyl-D-glucosamine => N-Acetyl-alpha-D-glucosamine 1-phosphate. N-Acetyl-D-glucosamine + ATP <=> N-Acetyl-alpha-D-glucosamine 1-phosphate + ADP (R08968, EC 2.7.1.162, 2.7.1.-). Catalysed by N-acetylmuramate 1-kinase: D0851_10420.
- alpha-D-Glucose 6-phosphate <=> beta-D-Fructose 6-phosphate (R02740, EC 5.3.1.9). Catalysed by glucose-6-phosphate isomerase: D0851_15345.
- alpha-D-Glucose 6-phosphate <=> D-Fructose 6-phosphate (R13199, EC 5.3.1.9). Catalysed by glucose-6-phosphate isomerase: D0851_15345.
- D-Glucose 1-phosphate <=> ADP-glucose. ATP + D-Glucose 1-phosphate <=> Diphosphate + ADP-glucose (R00948, EC 2.7.7.27). Catalysed by glucose-1-phosphate adenylyltransferase: glgC (D0851_02090).
- D-Glucose 1-phosphate => dTDP-glucose. dTTP + D-Glucose 1-phosphate <=> Diphosphate + dTDP-glucose (R02328, EC 2.7.7.24). Catalysed by glucose-1-phosphate thymidylyltransferase: rfbA (D0851_05420).
- D-Fructose => D-Fructose 6-phosphate. ATP + D-Fructose <=> ADP + D-Fructose 6-phosphate (R00760, EC 2.7.1.4). Catalysed by fructokinase: D0851_06975.

Name of this pathway: Amino sugar and nucleotide sugar metabolism - Marinobacter sp. Arc7-DN-1
KEGG pathway mara00520
Class: Metabolism > Glycan biosynthesis and metabolism

## Modules complete in this genome
- UDP-Glc biosynthesis, Glc => UDP-Glc (M00549)
- UDP-GlcNAc biosynthesis, prokaryotes, Fru-6P => UDP-GlcNAc (M00909)
- UDP-MurNAc biosynthesis, Fru-6P => UDP-MurNAc (M00995)
- UDP-GlcA/GalA biosynthesis, UDP-Glc => UDP-GlcA => UDP-GalA (M00999)
- UDP-MurNAc biosynthesis, anhMurNAc => UDP-MurNAc (M00996)
